Pathway: Two-component system - Microbulbifer sp. GL-2
KEGG pathway micz02020
Organism: Microbulbifer sp. GL-2 (Prokaryotes > Bacteria > other Gammaproteobacteria > Microbulbifer)
The steps and any description are KEGG's general ones. This genome's genes are matched to them by orthology.
Class: Environmental Information Processing > Signal transduction

## Interactions and regulation (reference wiring, genes placed by orthology)
  Key: -> activation, -| inhibition, => induced expression, =| repressed expression, --- binding, -+- dissociation, ..> indirect effect, -/- lost interaction, ... state change.
  Orthophosphate is linked to phoR (relation type not given)
  phoR -> phoB (phosphorylation)
  phoB => phoA_1/phoA_2
  Nitrate/Nitrite is linked to narX (relation type not given)
  narX -> narL (phosphorylation)
  narL => GL2_12270 [narG]; narH; GL2_12250 [narJ]; narI
  Magnesium cation is linked to GL2_27680 [phoQ] (relation type not given)
  GL2_27680 [phoQ] -> phoP (phosphorylation)
  Polymyxin B is linked to GL2_27680 [phoQ] (relation type not given)
  cpxA -> cpxR (phosphorylation)
  cpxR => mucD/GL2_19660 [degP]
  csrA_6 group (csrA_6, csrA_7, csrA_8, csrA_9, csrA_10, csrA_1, csrA_2, csrA_3, csrA2, csrA_4, csrA_5, GL2_30510 [csrA], GL2_31920 [csrA], GL2_42150 [csrA]) => gacS
  gacS -> gacA (phosphorylation)
  GL2_07400 [baeS] -> GL2_07410 [baeR] (phosphorylation)
  Nitrogen is linked to GL2_16090 [glnL] (relation type not given)
  GL2_16090 [glnL] -> ntrC_2 (phosphorylation)
  ntrC_2 => spuB group (spuB, GL2_43030 [glnA], GL2_16070 [glnA], GL2_21860 [glnA])
  pilS -> the complex of pilR + GL2_23610 [rpoN] (phosphorylation)
  the complex of pilR + GL2_23610 [rpoN] => pilA
  the complex of pilJ + GL2_11210 [chpA] + pilI -> pilG; pilH (phosphorylation)
  GL2_11570 [algZ] -> GL2_11560 [algR] (phosphorylation)

## Genes
  phoR (GL2_14420): phosphate regulon sensor protein PhoR [K07636; EC 2.7.13.3]
  phoB (GL2_14430): DNA-binding response regulator [K07657]
  phoA_1 (GL2_15030): alkaline phosphatase [K01077; EC 3.1.3.1]
  phoA_2 (GL2_15040): alkaline phosphatase [K01077; EC 3.1.3.1]
  phoD_2 (GL2_36230): alkaline phosphatase D [K01113; EC 3.1.3.1]
  phoD_1 (GL2_10170): alkaline phosphatase [K01113; EC 3.1.3.1]
  GL2_26250: membrane protein [K02040]
  GL2_14300: phosphate ABC transporter substrate-binding protein [K02040]
  GL2_18820: phosphate-binding protein [K02040]
  GL2_18830: phosphate-binding protein [K02040]
  GL2_27680: two-component sensor histidine kinase [K07637; EC 2.7.13.3]
  phoP (GL2_27670): DNA-binding response regulator [K07660]
  cpxA (GL2_01170): two-component sensor histidine kinase [K07640; EC 2.7.13.3]
  cpxR (GL2_01160): DNA-binding response regulator [K07662]
  GL2_29660: hypothetical protein [K07661]
  mucD (GL2_00360): serine protease MucD [K04771; EC 3.4.21.107]
  GL2_19660: hypothetical protein [K04771; EC 3.4.21.107]
  GL2_07400: two-component sensor histidine kinase [K07642; EC 2.7.13.3]
  GL2_07410: DNA-binding response regulator [K07664]
  GL2_36180: hypothetical protein [K07798]
  GL2_36190: cation transporter [K07787]
  fliA (GL2_04110): RNA polymerase sigma factor FliA [K02405]
  GL2_13160: heme A synthase [K02259; EC 1.17.99.9]
  dnaA (GL2_13700): chromosomal replication initiator protein DnaA [K02313]
  GL2_07930: proteobacterial dedicated sortase system histidine kinase [K14980; EC 2.7.13.3]
  maeA (GL2_31740): NAD-dependent malic enzyme [K00027; EC 1.1.1.38]
  GL2_11570: alginate O-acetyltransferase [K08082; EC 2.7.13.3]
  GL2_11560: DNA-binding response regulator [K08083]
  natA (GL2_08860): ABC transporter [K09697; EC 7.2.2.4]
  GL2_08840: hypothetical protein [K09696]
  narX (GL2_12280): histidine kinase [K07673; EC 2.7.13.3]
  narL (GL2_11820): DNA-binding response regulator [K07684]
  GL2_12270: nitrate reductase subunit alpha [K00370; EC 1.7.5.1, 1.7.99.-]
  narH (GL2_12260): respiratory nitrate reductase subunit beta [K00371; EC 1.7.5.1, 1.7.99.-]
  narI (GL2_12240): respiratory nitrate reductase subunit gamma [K00374; EC 1.7.5.1, 1.7.99.-]
  GL2_12250: nitrate reductase molybdenum cofactor assembly chaperone [K00373]
  gacS (GL2_00280): histidine kinase [K07678; EC 2.7.13.3]
  gacA (GL2_34350): response regulator GacA [K07689]
  csrA_6 (GL2_25540): carbon storage regulator [K03563]
  csrA_7 (GL2_25750): carbon storage regulator [K03563]
  csrA_8 (GL2_26100): carbon storage regulator [K03563]
  GL2_30510: hypothetical protein [K03563]
  GL2_31920: hypothetical protein [K03563]
  csrA_9 (GL2_36240): carbon storage regulator [K03563]
  csrA_10 (GL2_41430): carbon storage regulator [K03563]
  GL2_42150: hypothetical protein [K03563]
  csrA_1 (GL2_02130): carbon storage regulator [K03563]
  csrA_2 (GL2_02620): carbon storage regulator [K03563]
  csrA_3 (GL2_03010): carbon storage regulator [K03563]
  csrA2 (GL2_12010): carbon storage regulator [K03563]
  csrA_4 (GL2_18900): carbon storage regulator [K03563]
  csrA_5 (GL2_20440): carbon storage regulator [K03563]
  bla (GL2_24850): serine hydrolase [K01467; EC 3.5.2.6]
  glnD (GL2_01050): bifunctional uridylyltransferase/uridylyl-removing enzyme [K00990; EC 2.7.7.59]
  GL2_16090: PAS domain-containing sensor histidine kinase [K07708; EC 2.7.13.3]
  ntrC_2 (GL2_16100): sigma-54-dependent Fis family transcriptional regulator [K07712]
  spuB (GL2_38180): glutamine synthetase [K01915; EC 6.3.1.2]
  GL2_43030: glutamine synthetase [K01915; EC 6.3.1.2]
  GL2_16070: glutamine synthetase [K01915; EC 6.3.1.2]
  GL2_21860: glutamine synthetase [K01915; EC 6.3.1.2]
  cbrB (GL2_21710): transcriptional regulator [K07713]
  ivdA (GL2_23890): acetyl-CoA acetyltransferase [K00626; EC 2.3.1.9]
  GL2_36570: acetyl-CoA acetyltransferase [K00626; EC 2.3.1.9]
  GL2_17250: acetyl-CoA acetyltransferase [K00626; EC 2.3.1.9]
  pilS (GL2_07750): histidine kinase [K02668; EC 2.7.13.3]
  pilR (GL2_07760): type 4 fimbriae expression regulatory protein PilR [K02667]
  GL2_23610: RNA polymerase sigma-54 factor [K03092]
  pilA (GL2_24190): type IV pilin protein PilA [K02650]
  pilJ (GL2_11220): protein PilJ [K02660]
  pilI (GL2_11230): protein PilI [K02659]
  GL2_11210: hypothetical protein [K06596]
  pilG (GL2_11250): protein PilG [K02657]
  pilH (GL2_11240): protein PilH [K02658]
  chpC (GL2_11200): chemotaxis protein [K06598]
  GL2_34250: transcriptional regulator [K10914]
  GL2_07230: hypothetical protein [K10914]
  vfr (GL2_09230): cyclic AMP receptor-like protein [K10914]
  GL2_23800: ubiquinol-cytochrome c reductase iron-sulfur subunit [K00411; EC 7.1.1.8]
  GL2_23810: hypothetical protein [K00412]
  ccoN2 (GL2_02350): cbb3-type cytochrome c oxidase subunit I [K00404; EC 7.1.1.9]
  ccoO1 (GL2_02340): cbb3-type cytochrome c oxidase subunit II [K00405]
  GL2_02330: hypothetical protein [K00407]
  ccoP1 (GL2_02320): Cbb3-type cytochrome c oxidase subunit [K00406]
  GL2_19960: cytochrome ubiquinol oxidase subunit I [K00425; EC 7.1.1.7]
  GL2_19950: cytochrome bd ubiquinol oxidase subunit II [K00426; EC 7.1.1.7]
  GL2_17820: channel protein TolC [K12340]
  GL2_27000: hypothetical protein [K01179; EC 3.2.1.4]
  GL2_40900: hypothetical protein [K01179; EC 3.2.1.4]
  GL2_40940: hypothetical protein [K01179; EC 3.2.1.4]
  GL2_05850: sensor [K07165]
